One subsystem of Serinicoccus-marinus (paromita98/RECONSTRUCTION-OF-GENOME-SCALE-METABOLIC-MODEL), a genome-scale metabolic model of Serinicoccus marinus: 12 reactions and 2 genes.

1. thymidine:phosphate deoxy-alpha-D-ribosyltransferase, EC 2.4.2.2, 2.4.2.4
   Phosphate + Thymidine ⇌ Thymine + deoxyribose-1-phosphate  (cytosol)
   Genes: NZ_CP043808_1_2293569_2292340

2. Deoxyguanosine:orthophosphate ribosyltransferase, EC 2.4.2.2, 2.4.2.4
   Phosphate + Deoxyguanosine ⇌ Guanine + deoxyribose-1-phosphate  (cytosol)
   Genes: NZ_CP043808_1_2293569_2292340 or NZ_CP043808_1_244614_243925

3. deoxyuridine:orthophosphate 2-deoxy-D-ribosyltransferase, EC 2.4.2.2, 2.4.2.4
   Phosphate + Deoxyuridine ⇌ Uracil + deoxyribose-1-phosphate  (cytosol)
   Genes: NZ_CP043808_1_2293569_2292340 or NZ_CP043808_1_244614_243925

4. Uridine:phosphate alpha-D-ribosyltransferase, EC 2.4.2.2, 2.4.2.3
   Phosphate + Uridine ⇌ Uracil + Ribose 1-phosphate  (cytosol)
   Genes: NZ_CP043808_1_2293569_2292340

5. Cytidine:orthophosphate alpha-D-ribosyltransferase, EC 2.4.2.3, 2.4.2.2
   Phosphate + Cytidine ⇌ Ribose 1-phosphate + Cytosine  (cytosol)
   Genes: NZ_CP043808_1_2293569_2292340

6. Deoxyinosine:orthophosphate ribosyltransferase, EC 2.4.2.2, 2.4.2.4
   Phosphate + Deoxyinosine ⇌ HYXN + deoxyribose-1-phosphate  (cytosol)
   Genes: NZ_CP043808_1_2293569_2292340 or NZ_CP043808_1_244614_243925

7. 5-fluorodeoxyuridine:phosphate deoxy-alpha-D-ribosyltransferase, EC 2.4.2.2, 2.4.2.4
   deoxyribose-1-phosphate + 5-FU ⇌ Phosphate + Floxuridine  (cytosol)
   Genes: NZ_CP043808_1_2293569_2292340

8. Cytidine aminohydrolase, EC 3.5.4.5, 3.5.4.14
   H2O + H+ + Cytidine → NH3 + Uridine  (cytosol)

9. Pyrimidine-nucleoside:orthophosphate alpha-D-ribosyltransferase, EC 2.4.2.3, 2.4.2.2
   Phosphate + N-D-Ribosylpyrimidine → H+ + Ribose 1-phosphate + Pyrimidine  (cytosol)
   Genes: NZ_CP043808_1_2293569_2292340

10. Deoxycytidine aminohydrolase, EC 3.5.4.5, 3.5.4.14
   H2O + H+ + Deoxycytidine → NH3 + Deoxyuridine  (cytosol)

11. 5'-deoxy-5-fluorocytidine aminohydrolase, EC 3.5.4.5, 3.5.4.14
   H2O + H+ + 5'-Deoxy-5-fluorocytidine → NH3 + Doxifluridine  (cytosol)

12. 5'-deoxy-5-fluorouridine:phosphate deoxy-alpha-D-ribosyltransferase, EC 2.4.2.2, 2.4.2.4
   Phosphate + Doxifluridine ⇌ 5-FU + 5-Deoxyribose-1-phosphate  (cytosol)
   Genes: NZ_CP043808_1_2293569_2292340

Genes: NZ_CP043808_1_2293569_2292340, NZ_CP043808_1_244614_243925

Subsystem: pyrimidine deoxyribonucleosides degradation